AGORA2 Salmonella enterica subsp enterica serovar Enteritidis str 62 1976: Starch and sucrose metabolism
Organism: Salmonella enterica subsp enterica serovar Enteritidis str 62 1976
21 reactions and 14 genes.

reaction | equation | compartment | EC | gene rule | PMID
Amylomaltase (maltotriose) | Maltose + maltotriose => D-glucose + Maltotetraose | cytosol | 2.4.1.25 | SEEE1976_RS38245 | -
beta-glucosidase (methyl-alpha-D-glucoside) | H2O + alpha-Methyl-D-glucoside <=> D-glucose + methanol | cytosol | 3.2.1.21 | SEEE1976_RS25145 | -
beta-glucosidase | H2O + beta-Methylglucoside <=> D-glucose + methanol | cytosol | 3.2.1.21 | SEEE1976_RS25145 | -
Amylomaltase (maltotetraose) | Maltose + Maltotetraose => D-glucose + maltopentaose | cytosol | 2.4.1.25 | SEEE1976_RS38245 | -
Amylomaltase (maltopentaose) | Maltose + maltopentaose => D-glucose + Maltohexaose | cytosol | 2.4.1.25 | SEEE1976_RS38245 | -
Amylomaltase (maltohexaose) | Maltose + Maltohexaose => D-glucose + maltoheptaose | cytosol | 2.4.1.25 | SEEE1976_RS38245 | -
Maltodextrin phosphorylase (maltoheptaose) | maltoheptaose + phosphate <=> D-Glucose 1-phosphate + Maltohexaose | cytosol | 2.4.1.1 | SEEE1976_RS38250 | -
Glucose-1-phosphate cytidylyltransferase (EC 2.7.7.33) | CTP + D-Glucose 1-phosphate + H+ <=> CDPglucose + Diphosphate | cytosol | 2.7.7.33 | SEEE1976_RS29965 | -
Maltodextrin phosphorylase (maltopentaose) | maltopentaose + phosphate <=> D-Glucose 1-phosphate + Maltotetraose | cytosol | 2.4.1.1 | SEEE1976_RS38250 | -
Maltodextrin phosphorylase (maltohexaose) | Maltohexaose + phosphate <=> D-Glucose 1-phosphate + maltopentaose | cytosol | 2.4.1.1 | SEEE1976_RS38250 | -
1,4-beta-D-Glucan glucohydrolase | cellobiose + H2O => 2 D-glucose | cytosol | 3.2.1.21 | SEEE1976_RS25145 | -
glycogen synthase (ADPGlc) | ADP alpha-D-glucoside(2-) => ADP + Glycogen + H+ | cytosol | 2.4.1.21 | SEEE1976_RS38350 | -
glycogen phosphorylase | Glycogen + phosphate => D-Glucose 1-phosphate | cytosol | - | SEEE1976_RS38250 or SEEE1976_RS38345 | -
Alpha-Glucosidase | H2O + Maltose => 2 D-glucose | cytosol | 3.2.1.20 | SEEE1976_RS45455 | -
maltose-6-phosphate hydrolase | H2O + Maltose 6-phosphate => D-Glucose 6-phosphate + D-glucose | cytosol | 3.2.1.122 | - | -
alpha,alpha-trehalose-phosphate synthase (UDP-forming) | D-Glucose 6-phosphate + UDPglucose => H+ + alpha,alpha-Trehalose 6-phosphate + UDP | cytosol | 2.4.1.15 | SEEE1976_RS34200 | -
trehalose-6-phosphate hydrolase | H2O + alpha,alpha-Trehalose 6-phosphate => D-Glucose 6-phosphate + D-glucose | cytosol | 3.2.1.93 | SEEE1976_RS40605 | -
trehalose-phosphatase | H2O + alpha,alpha-Trehalose 6-phosphate => phosphate + Trehalose | cytosol | 3.1.3.12 | SEEE1976_RS34205 | -
Alpha, Alpha-Trehalase | H2O + Trehalose => 2 D-glucose | cytosol | 3.2.1.28 | SEEE1976_RS33450 or SEEE1976_RS38680 | -
maltose O-acetyltransferase | Acetyl-CoA + Maltose <=> Acetyl-maltose + CoA | cytosol | 2.3.1.79 | SEEE1976_RS45115 | -
UDPglucose Pyrophosphohydrolase | H2O + UDPglucose => D-Glucose 1-phosphate + 2 H+ + UMP | cytosol | 3.6.1.45, 3.6.1.8, 3.6.1.9 | SEEE1976_RS45010 | -

Genes: SEEE1976_RS38245, SEEE1976_RS25145, SEEE1976_RS29965, SEEE1976_RS38250, SEEE1976_RS38345, SEEE1976_RS38350, SEEE1976_RS45455, SEEE1976_RS45115, SEEE1976_RS40605, SEEE1976_RS34205, SEEE1976_RS34200, SEEE1976_RS33450, SEEE1976_RS38680, SEEE1976_RS45010